One subsystem of 1496.5995.PATRIC.KEGGprot.bhi (csbl/cdifficile_diet_interactions), a genome-scale metabolic model of an organism or community that the file does not name: 3 reactions and 5 genes.
The model file names no subsystems; reactions are grouped by the subsystem or pathway that their identifiers have in BiGG, VMH, KEGG or MetaCyc, so a group may be only a fragment of its pathway.
Identifiers like cdf:CD630_34630 are KEGG genes, often of other species, which seem to stand in for this genome's matching genes.

1. ALAR, EC 5.1.1.1
   L-Alanine <=> D-Alanine  (cytosol)
   Genes: cdf:CD630_34630 or hsc:HVS_14240

2. D-Alanine:poly(ribitol phosphate) ligase (AMP-forming), EC 6.1.1.13
   (Ribitol phosphate)n + ATP + D-Alanine <=> O-D-Alanyl-poly(ribitol phosphate) + PPi + AMP + H+  (cytosol)
   Genes: cdc:CD196_2697 or cdc:CD196_2695

3. ALAALAr, EC 6.3.2.4
   ATP + 2 D-Alanine => ADP + Phosphate + H+ + Ala-Ala  (cytosol)
   Genes: cdf:CD630_14080

Subsystem: D-Alanine metabolism